Reactions with no subsystem in an organism or community that the file does not name (part 2 of 2)
Subsystem of Skeletal Muscle ['T3(81459)'] (ACabbia/tissueModels-distance), a genome-scale metabolic model of an organism or community that the file does not name. It holds 242 reactions and 179 genes.

118. RE3400
   3-oxo-6(S)-hydroxy-tetradec-8Z-enoate + coenzyme A(4-) <-> 4(S)-hydroxy-dodec-6Z-enoate + acetyl-CoA(4-)  (mitochondrion)
   Genes: HGNC:4801 or HGNC:4803 or HGNC:83

119. RE2910
   3(S)-3-hydroxydodecen-(5Z)-oyl-CoA + NAD(1-) <-> 3-oxolaur-cis-5-enoyl-CoA + H+ + NADH(2-)  (mitochondrion)
   Genes: HGNC:4799 or HGNC:4800 or (HGNC:4801 and HGNC:4803)

120. RE3250
   24(R),25(R)-varanoyl-CoA + NAD(1-) <-> 3alpha,7alpha,12alpha-trihydroxy-24-oxo-5beta-cholestan-26-oyl-CoA(4-) + H+ + NADH(2-)  (mitochondrion)
   Genes: HGNC:3247 or HGNC:4799 or HGNC:4800 or HGNC:5213

121. RE3387
   3(S),8(R)-dihydroxy-6E,10Z-hexadecadienoate + NAD(1-) <-> 3-oxo-8(R)-hydroxy-hexadeca-6E,10Z-dienoate + H+ + NADH(2-)  (mitochondrion)
   Genes: HGNC:3247 or HGNC:4799 or HGNC:4800 or HGNC:5213

122. RE3393
   3(S),6(R)-dihydroxy-tetradec-8Z-enoate + NAD(1-) <-> 3-oxo-6(R)-hydroxy-tetradec-8-cis-enoate + H+ + NADH(2-)  (mitochondrion)
   Genes: HGNC:3247 or HGNC:4799 or HGNC:4800 or HGNC:5213

123. RE3399
   3(S),8(S)-dihydroxy-6E,10Z-hexadecadienoate + NAD(1-) <-> 3-oxo-8(S)-hydroxy-hexadeca-6E,10Z-dienoate + H+ + NADH(2-)  (mitochondrion)
   Genes: HGNC:3247 or HGNC:4799 or HGNC:4800 or HGNC:5213

124. RE3402
   3(S),6(S)-dihydroxy-tetradec-8Z-enoate + NAD(1-) <-> 3-oxo-6(S)-hydroxy-tetradec-8Z-enoate + H+ + NADH(2-)  (mitochondrion)
   Genes: HGNC:3247 or HGNC:4799 or HGNC:4800 or HGNC:5213

125. RE2913
   palmitoleoyl-CoA(4-) + FAD <-> trans,cis-hexadeca-2,9-dienoyl-CoA + FADH2(2-)  (mitochondrion)
   Genes: HGNC:89 or HGNC:88 or HGNC:92 or HGNC:21497

126. RE2919
   trans,cis-hexadeca-2,9-dienoyl-CoA + H2O <-> (S)-3-hydroxypalmitoleoyl-CoA  (mitochondrion)
   Genes: HGNC:3151 or HGNC:3247 or HGNC:4801 or HGNC:4803

127. RE3184
   4(R),8-dimethyl-nonanoyl-CoA + FAD <-> 4(R),8-dimethyl-trans-2-nonenoyl-CoA + FADH2(2-)  (mitochondrion)
   Genes: HGNC:88 or HGNC:89 or HGNC:91

128. Lauroyl-CoA:acetyl-CoA C-acyltransferase Fatty acid elongation in mitochondria / Fatty acid metabolism EC:2.3.1.16
   3-oxotetradecanoyl-CoA + coenzyme A(4-) -> acetyl-CoA(4-) + lauroyl-CoA(4-)  (mitochondrion)
   Genes: (HGNC:4803 and HGNC:82) or (HGNC:4803 and HGNC:83)

129. myristoyl-CoA:acetylCoA C-myristoyltransferase Fatty acid elongation in mitochondria / Fatty acid metabolism EC:2.3.1.16
   3-oxopalmitoyl-CoA(4-) + coenzyme A(4-) -> acetyl-CoA(4-) + myristoyl-CoA(4-)  (mitochondrion)
   Genes: (HGNC:4803 and HGNC:82) or (HGNC:4803 and HGNC:83)

130. carnitine O-hexanoyl transferase
   O-hexanoylcarnitine + coenzyme A(4-) -> (R)-carnitine + hexanoyl-CoA(4-)  (mitochondrion)
   Genes: HGNC:2330

131. carnitine O-hexanoyl transferase
   O-decanoylcarnitine + coenzyme A(4-) -> (R)-carnitine + decanoyl-CoA(4-)  (mitochondrion)
   Genes: HGNC:2330

132. carnitine transferase
   coenzyme A(4-) + O-lauroyl-L-carnitine -> (R)-carnitine + lauroyl-CoA(4-)  (mitochondrion)
   Genes: HGNC:2330

133. FAOXC204184m2
   coenzyme A(4-) + (8Z,11Z,14Z,17Z)-icosatetraenoyl-CoA(4-) + FAD + H2O + NAD(1-) -> acetyl-CoA(4-) + FADH2(2-) + H+ + NADH(2-) + (6Z,9Z,12Z,15Z)-octadecatetraenoyl-CoA(4-)  (mitochondrion)
   Genes: (HGNC:21497 and HGNC:4801 and HGNC:4803) or (HGNC:30211 and HGNC:4801 and HGNC:4803) or (HGNC:4801 and HGNC:4803 and HGNC:88) or (HGNC:4801 and HGNC:4803 and HGNC:92)

134. trans-4-Hydroxy-L-proline:NADP+ 5-oxidoreductase Arginine and proline metabolism EC:1.5.1.2
   trans-4-hydroxy-L-proline + NADP(3-) -> (3R,5S)-1-pyrroline-3-hydroxy-5-carboxylic acid + 2 H+ + NADPH(4-)  (mitochondrion)
   Genes: HGNC:30262 or HGNC:9721

135. trans-Hex-2-enoyl-CoA reductase Fatty acid elongation in mitochondria EC:1.3.1.38
   trans-hex-2-enoyl-CoA + NADPH(4-) -> 3 H+ + hexanoyl-CoA(4-) + NADP(3-)  (mitochondrion)
   Genes: HGNC:18281 or HGNC:19691

136. RE1711
   5-hydroxytryptophol + NADP(3-) <-> (5-hydroxyindol-3-yl)acetaldehyde + H+ + NADPH(4-)  (mitochondrion)
   Genes: HGNC:16354

137. RE3391
   8(R)-hydroxy-hexadeca-2E,4E,6E,10Z-tetraenoate + H+ + NADPH(4-) <-> 8(R)-hydroxy-hexadeca-2E,6E,10Z-trienoate + NADP(3-)  (mitochondrion)
   Genes: HGNC:2753

138. RE3386
   8(R)-hydroxy-hexadeca-2E,6E,10Z-trienoate + H2O <-> 3(S),8(R)-dihydroxy-6E,10Z-hexadecadienoate  (mitochondrion)
   Genes: HGNC:3151 or HGNC:3247 or HGNC:4801 or HGNC:4803

139. RE3392
   6(R)-hydroxy-tetradeca-2E,4E,8Z-trienoate + H+ + NADPH(4-) <-> 6(R)-hydroxy-tetradeca-2E,8Z-dienoate + NADP(3-)  (mitochondrion)
   Genes: HGNC:2753

140. RE3390
   6(R)-hydroxy-tetradeca-2E,8Z-dienoate + H2O <-> 3(S),6(R)-dihydroxy-tetradec-8Z-enoate  (mitochondrion)
   Genes: HGNC:3151 or HGNC:3247 or HGNC:4801 or HGNC:4803

141. RE3403
   8(S)-hydroxy-hexadeca-2E,4E,6E,10Z-tetraenoate + H+ + NADPH(4-) <-> 8(S)-hydroxy-hexadeca-2E,6E,10Z-trienoate + NADP(3-)  (mitochondrion)
   Genes: HGNC:2753

142. RE3398
   8(S)-hydroxy-hexadeca-2E,6E,10Z-trienoate + H2O <-> 3(S),8(S)-dihydroxy-6E,10Z-hexadecadienoate  (mitochondrion)
   Genes: HGNC:3151 or HGNC:3247 or HGNC:4801 or HGNC:4803

143. RE3404
   6(S)-hydroxy-tetradeca-2E,4E,8Z-trienoate + H+ + NADPH(4-) <-> 6(S)-hydroxy-tetradeca-2E,8Z-dienoate + NADP(3-)  (mitochondrion)
   Genes: HGNC:2753

144. RE3401
   6(S)-hydroxy-tetradeca-2E,8Z-dienoate + H2O <-> 3(S),6(S)-dihydroxy-tetradec-8Z-enoate  (mitochondrion)
   Genes: HGNC:3151 or HGNC:3247 or HGNC:4801 or HGNC:4803

145. Phenylacetaldehyde:NAD+ oxidoreductase Phenylalanine metabolism / Styrene degradation EC:1.2.1.5 EC:1.2.1.39
   H2O + NAD(1-) + phenylacetaldehyde -> 2 H+ + NADH(2-) + phenylacetate  (mitochondrion)
   Genes: HGNC:405 or HGNC:409 or HGNC:410 or HGNC:411

146. (S)-3-Hydroxytetradecanoyl-CoA:NAD+ oxidoreductase Fatty acid elongation in mitochondria / Fatty acid metabolism EC:1.1.1.35 EC:1.1.1.211
   (S)-3-hydroxytetradecanoyl-CoA(4-) + NAD(1-) -> 3-oxotetradecanoyl-CoA + H+ + NADH(2-)  (mitochondrion)
   Genes: HGNC:4799 or (HGNC:4801 and HGNC:4803)

147. formate-tetrahydrofolate ligase, mitochondrial
   ATP(4-) + formate + (6S)-5,6,7,8-tetrahydrofolate(2-) -> 10-formyltetrahydrofolate(2-) + ADP(3-) + phosphate  (mitochondrion)
   Genes: HGNC:21055 or HGNC:7432

148. L-Histidine:4-aminobutanoate ligase (AMP-forming) Urea cycle and metabolism of amino groups EC:6.3.2.11
   gamma-aminobutyric acid + ATP(4-) + L-histidine -> Homocarnosine + AMP(2-) + H+ + diphosphate(3-)  (cytoplasm)
   Genes: HGNC:29268

149. 2-Deoxyadenosine 5-diphosphate:oxidized-thioredoxin 2-oxidoreductase Purine metabolism EC:1.17.4.1
   dGTP + H2O + thioredoxin disulfide <-> GTP(4-) + thioredoxin  (cytoplasm)
   Genes: HGNC:10451 and HGNC:10452 and HGNC:17296

150. 2-Deoxyadenosine 5-diphosphate:oxidized-thioredoxin 2-oxidoreductase Purine metabolism EC:1.17.4.1
   dUTP + H2O + thioredoxin disulfide <-> thioredoxin + UTP(4-)  (cytoplasm)
   Genes: HGNC:10451 and HGNC:10452 and HGNC:17296

151. dUTP:cytidine 5-phosphotransferase Pyrimidine metabolism EC:2.7.1.48
   cytidine + dUTP <-> CMP(2-) + dUDP(3-) + H+  (cytoplasm)

152. dUTP:uridine 5-phosphotransferase Pyrimidine metabolism EC:2.7.1.48
   dUTP + uridine <-> dUDP(3-) + H+ + UMP(2-)  (cytoplasm)
   Genes: HGNC:12562 or HGNC:14859 or HGNC:15938

153. Sphinganine-1-phosphate pamlmitaldehyde-lyase Sphingolipid metabolism EC:4.1.2.27
   O-phosphonatoethanaminium(1-) + hexadecanal -> sphinganine 1-phosphate(1-)  (cytoplasm)
   Genes: HGNC:10817

154. Cysteamine:oxygen oxidoreductase Taurine and hypotaurine metabolism EC:1.13.11.19
   cysteaminium + dioxygen <-> H+ + hypotaurine  (cytoplasm)
   Genes: HGNC:23506

155. ATP:pantetheine-4-phosphate adenylyltransferase Pantothenate and CoA biosynthesis EC:2.7.7.3
   ATP(4-) + H+ + pantetheine 4'-phosphate(2-) -> 3'-dephospho-CoA(2-) + diphosphate(3-)  (mitochondrion)
   Genes: HGNC:29932

156. ATP:dephospho-CoA 3-phosphotransferase Pantothenate and CoA biosynthesis EC:2.7.1.24
   ATP(4-) + 3'-dephospho-CoA(2-) -> ADP(3-) + coenzyme A(4-) + H+  (mitochondrion)
   Genes: HGNC:29932

157. (S)-Methylmalonate semialdehyde:oxygen oxidoreductase Valine, leucine and isoleucine degradation EC:1.2.3.1
   2-methyl-3-oxopropanoate + H2O + dioxygen -> methylmalonic acid + hydrogen peroxide + H+  (cytoplasm)
   Genes: HGNC:553

158. (S)-3-Hydroxydodecanoyl-CoA hydro-lyase Fatty acid elongation in mitochondria / Fatty acid metabolism EC:4.2.1.17
   (S)-3-hydroxylauroyl-CoA(4-) <-> trans-dodec-2-enoyl-CoA(4-) + H2O  (mitochondrion)
   Genes: (HGNC:4801 and HGNC:4803) or HGNC:3151

159. (S)-3-Hydroxyhexadecanoyl-CoA hydro-lyase Fatty acid elongation in mitochondria / Fatty acid metabolism EC:4.2.1.17
   H2O + (E)-hexadec-2-enoyl-CoA(4-) -> (S)-3-hydroxypalmitoyl-CoA(4-)  (mitochondrion)
   Genes: HGNC:3151 and HGNC:3247 and HGNC:4801

160. (S)-3-Hydroxyhexadecanoyl-CoA hydro-lyase Fatty acid elongation in mitochondria / Fatty acid metabolism EC:4.2.1.17
   H2O + (E)-hexadec-2-enoyl-CoA(4-) -> (S)-3-hydroxypalmitoyl-CoA(4-)  (peroxisome)
   Genes: HGNC:3151 and HGNC:3247 and HGNC:4801

161. (S)-3-Hydroxytetradecanoyl-CoA:NAD+ oxidoreductase Fatty acid elongation in mitochondria / Fatty acid metabolism EC:1.1.1.35 EC:1.1.1.211
   (S)-3-hydroxytetradecanoyl-CoA(4-) + NAD(1-) -> 3-oxotetradecanoyl-CoA + H+ + NADH(2-)  (peroxisome)
   Genes: HGNC:3247 or HGNC:5213

162. RE2908
   (S)-3-hydroxypalmitoleoyl-CoA + NAD(1-) <-> 3-oxopalmitoleoyl-CoA + H+ + NADH(2-)  (peroxisome)
   Genes: HGNC:3247 or HGNC:5213

163. RE2916
   3-oxopalmitoleoyl-CoA + coenzyme A(4-) <-> cis-myrist-7-enoyl-CoA + acetyl-CoA(4-)  (peroxisome)
   Genes: HGNC:82

164. RE2914
   cis-myrist-7-enoyl-CoA + FAD <-> trans,cis-myristo-2,7-dienoyl-CoA + FADH2(2-)  (peroxisome)
   Genes: HGNC:119 or HGNC:121

165. RE2913
   palmitoleoyl-CoA(4-) + FAD <-> trans,cis-hexadeca-2,9-dienoyl-CoA + FADH2(2-)  (peroxisome)
   Genes: HGNC:119 or HGNC:121

166. RE2915
   trans,cis-dodeca-2,5-dienoyl-CoA + FADH2(2-) <-> cis-laur-5-enoyl-CoA + FAD  (peroxisome)
   Genes: HGNC:119 or HGNC:121

167. RE2917
   3-oxomyrist-7-enoyl-CoA + coenzyme A(4-) <-> cis-laur-5-enoyl-CoA + acetyl-CoA(4-)  (peroxisome)
   Genes: HGNC:82

168. RE3097
   3-oxo-(4R,8R,12R)-trimethyl-tridecanoyl-CoA + coenzyme A(4-) <-> (2R,6R,10R)-trimethyl-hendecanoyl-CoA + acetyl-CoA(4-)  (peroxisome)
   Genes: HGNC:82

169. RE3139
   3-oxo-all-cis-6,9,12,15,18,21-tetracosahexaenoyl-CoA + coenzyme A(4-) <-> acetyl-CoA(4-) + docosahexaenoyl-CoA(4-)  (peroxisome)
   Genes: HGNC:82

170. RE2909
   cis-(3S)-hydroxytetradec-7-enoyl-CoA + NAD(1-) <-> 3-oxomyrist-7-enoyl-CoA + H+ + NADH(2-)  (peroxisome)
   Genes: HGNC:3247 or HGNC:5213

171. RE2910
   3(S)-3-hydroxydodecen-(5Z)-oyl-CoA + NAD(1-) <-> 3-oxolaur-cis-5-enoyl-CoA + H+ + NADH(2-)  (peroxisome)
   Genes: HGNC:3247 or HGNC:5213

172. RE3088
   3(R)-hydroxy-(4R,8R,12R)-trimethyl-tridecanoyl-CoA + NAD(1-) <-> 3-oxo-(4R,8R,12R)-trimethyl-tridecanoyl-CoA + H+ + NADH(2-)  (peroxisome)
   Genes: HGNC:3247 or HGNC:5213

173. RE3093
   3(R)-hydroxy-(2S,6R,10)-trimethyl-hendecanoyl-CoA + NAD(1-) <-> 3-oxo-(2S,6R,10R)-trimethyl-hendecanoyl-CoA + H+ + NADH(2-)  (peroxisome)
   Genes: HGNC:3247 or HGNC:5213

174. RE3090
   3-oxo-(2S,6R,10R)-trimethyl-hendecanoyl-CoA + coenzyme A(4-) <-> 4(R),8-dimethyl-nonanoyl-CoA + propionyl-CoA(4-)  (peroxisome)
   Genes: HGNC:82

175. RE3141
   (3S)-hydroxy-tetracosa-6,9,12,15,18,21-all-cis-hexaenoyl-CoA + NAD(1-) <-> 3-oxo-all-cis-6,9,12,15,18,21-tetracosahexaenoyl-CoA + H+ + NADH(2-)  (peroxisome)
   Genes: HGNC:3247 or HGNC:5213

176. RE3250
   24(R),25(R)-varanoyl-CoA + NAD(1-) <-> 3alpha,7alpha,12alpha-trihydroxy-24-oxo-5beta-cholestan-26-oyl-CoA(4-) + H+ + NADH(2-)  (peroxisome)
   Genes: HGNC:3247 or HGNC:5213

177. (S)-Hydroxydecanoyl-CoA hydro-lyase Fatty acid elongation in mitochondria / Fatty acid metabolism EC:4.2.1.17
   (S)-3-hydroxydecanoyl-CoA(4-) <-> trans-dec-2-enoyl-CoA(4-) + H2O  (mitochondrion)
   Genes: HGNC:3151 and HGNC:3247 and HGNC:4801

178. 3-Ketolactose galactohydrolase Galactose metabolism EC:3.2.1.23
   3-Ketolactose + H2O <-> 3-keto-beta-D-galactose + D-glucopyranose  (extracellular space)
   Genes: HGNC:4298

179. Uroporphyrinogen I carboxy-lyase Porphyrin and chlorophyll metabolism EC:4.1.1.37
   uroporphyrinogen I(8-) + 4 H+ <-> coproporphyrinogen I(4-) + 4 CO2  (extracellular space)
   Genes: HGNC:12591

180. 3-Hydroxy-2-methylpropanoyl-CoA hydrolase EC:3.1.2.4
   3-hydroxy-2-methylpropanoyl-CoA(4-) + H2O -> 3-hydroxy-2-isobutyrate + coenzyme A(4-) + H+  (mitochondrion)
   Genes: HGNC:4908

181. Spontaneous reaction
   hydroxidodioxidosulfidosulfate(1-) + H2O -> hydrosulfide + 2 H+ + sulfate  (cytoplasm)

182. Citrate oxaloacetate-lyase ((pro-3S)-CH2COO- -->acetate) Citrate cycle (TCA cycle) EC:4.1.3.6
   citrate(3-) -> acetate + oxaloacetate(2-)  (mitochondrion)

183. 3-oxoacyl-ACP synthase, mitochondrial  Polyunsaturated fatty acid biosynthesis EC:2.3.1.85
   carboxyacetyl-[acyl-carrier protein] + palmitoyl-[acyl-carrier protein] <-> acyl-carrier protein + 3-Oxostearoyl-ACP + CO2  (cytoplasm)
   Genes: HGNC:26063

184. amylo-1,6-glucosidase, 4-alpha-glucanotransferase  EC:2.4.1.25
   phosphorylase-limit dextrin (glycogenin-1,6{4[1,4-Glc], 4[1,4-Glc]}) -> Glycogenin-G7G1  (cytoplasm)
   Genes: HGNC:321

185. amylo-1,6-glucosidase, 4-alpha-glucanotransferase  EC:3.2.1.33
   Glycogenin-G7G1 + H2O -> D-glucopyranose + glycogen, structure 3 (glycogenin-7[1,4-Glc])  (cytoplasm)
   Genes: HGNC:321

186. D-Galactosyl-N-acetyl-D-galactosaminyl-(N-acetylneuraminyl)-D- galactosyl-D-glucosylceramide galactohydrolase EC:3.2.1.23
   GM1-pool + H2O <-> GM2-pool + D-galactose  (extracellular space)
   Genes: HGNC:4298

187. Carbonic acid hydro-lyase Nitrogen metabolism EC:4.2.1.1
   H+ + hydrogencarbonate <-> CO2 + H2O  (extracellular space)
   Genes: HGNC:1368 or HGNC:1371 or HGNC:1372 or HGNC:1373 or HGNC:1375 or HGNC:1380 or HGNC:1381 or HGNC:1382 or HGNC:1383 or HGNC:14914

188. EC:1.3.3.6
   lauroyl-CoA(4-) + dioxygen -> trans-dodec-2-enoyl-CoA(4-) + hydrogen peroxide  (peroxisome)
   Genes: HGNC:119 or HGNC:121

189. (S)-3-Hydroxydodecanoyl-CoA hydro-lyase Fatty acid elongation in mitochondria / Fatty acid metabolism EC:4.2.1.17
   trans-dodec-2-enoyl-CoA(4-) + H2O -> (S)-3-hydroxylauroyl-CoA(4-)  (peroxisome)
   Genes: HGNC:3151 and HGNC:3247 and HGNC:4801

190. (S)-3-Hydroxydodecanoyl-CoA:NAD+ oxidoreductase Fatty acid elongation in mitochondria / Fatty acid metabolism EC:1.1.1.211 EC:1.1.1.35
   (S)-3-hydroxylauroyl-CoA(4-) + NAD(1-) -> 3-oxolauroyl-CoA + H+ + NADH(2-)  (peroxisome)
   Genes: HGNC:3247 or HGNC:5213

191. EC:1.3.3.6
   decanoyl-CoA(4-) + dioxygen -> trans-dec-2-enoyl-CoA(4-) + hydrogen peroxide  (peroxisome)
   Genes: HGNC:119 or HGNC:121

192. (S)-Hydroxydecanoyl-CoA hydro-lyase Fatty acid elongation in mitochondria / Fatty acid metabolism EC:4.2.1.17
   trans-dec-2-enoyl-CoA(4-) + H2O -> (S)-3-hydroxydecanoyl-CoA(4-)  (peroxisome)
   Genes: HGNC:3151 and HGNC:3247 and HGNC:4801

193. (S)-Hydroxydecanoyl-CoA:NAD+ oxidoreductase Fatty acid elongation in mitochondria / Fatty acid metabolism EC:1.1.1.211 EC:1.1.1.35
   (S)-3-hydroxydecanoyl-CoA(4-) + NAD(1-) -> 3-oxodecanoyl-CoA + H+ + NADH(2-)  (peroxisome)
   Genes: HGNC:3247 and HGNC:4799 and HGNC:4801

194. EC:1.3.3.6
   butyryl-CoA(4-) + coenzyme Q10 -> crotonoyl-CoA(4-) + ubiquinol-10  (mitochondrion)
   Genes: HGNC:119 or HGNC:121

195. RE1514
   ATP(4-) + coenzyme A(4-) + linoleate <-> AMP(2-) + linoleoyl-CoA + diphosphate(3-)  (peroxisome)
   Genes: HGNC:10996 or HGNC:16496 or HGNC:16526 or HGNC:3569 or HGNC:3570 or HGNC:3571

196. RE2912
   ATP(4-) + coenzyme A(4-) + palmitoleate <-> palmitoleoyl-CoA(4-) + AMP(2-) + diphosphate(3-)  (peroxisome)
   Genes: HGNC:10996 or HGNC:16496 or HGNC:16526 or HGNC:3569 or HGNC:3570 or HGNC:3571

197. RE1691
   hydrogen cyanide + thiosulfate(2-) <-> H+ + hydrogensulfite + thiocyanate  (mitochondrion)
   Genes: HGNC:12388

198. RE1860, EC 3.1.4.16
   2',3'-cyclic UMP(1-) + H2O <-> 3'-UMP(2-) + H+  (extracellular space)
   Genes: HGNC:2158

199. RE2272
   neuromedin B + H2O <-> neuromedin B (1-3) + neuromedin B (4-10)  (lysosome)
   Genes: HGNC:2073

200. RE2514
   hypochlorous acid + H+ + nitrite <-> nitryl chloride + H2O  (cytoplasm)
   Genes: HGNC:12015 or HGNC:16753

201. RE2514
   hypochlorous acid + H+ + nitrite <-> nitryl chloride + H2O  (lysosome)
   Genes: HGNC:16753 or HGNC:7218

202. RE2541
   gama-CEHC-glucuronide + H2O <-> gama-carboxyethyl-hydroxychroman + D-glucuronate + H+  (lysosome)
   Genes: HGNC:4696

203. RE3381
   alpha-CEHC-glucuronide + H2O <-> 3-carboxy-alpha-chromanol + D-glucuronate + H+  (lysosome)
   Genes: HGNC:4696

204. RE2921
   trans,cis-dodeca-2,5-dienoyl-CoA + H2O <-> 3(S)-3-hydroxydodecen-(5Z)-oyl-CoA  (mitochondrion)
   Genes: HGNC:3151 or HGNC:3247 or HGNC:4801 or HGNC:4803

205. RE2995
   2-trans-cis,cis,cis,cis-4,8,11,14-eicosapentaenoyl-CoA <-> trans-3-cis-5,8,11,14-eicosapentaenoyl-CoA  (mitochondrion)
   Genes: HGNC:14601 or HGNC:2703 or HGNC:3149 or HGNC:3247

206. RE2995
   2-trans-cis,cis,cis,cis-4,8,11,14-eicosapentaenoyl-CoA <-> trans-3-cis-5,8,11,14-eicosapentaenoyl-CoA  (peroxisome)
   Genes: HGNC:14601 or HGNC:3149 or HGNC:3247

207. RE3072
   2-hydroxyphytanoyl-CoA <-> formyl-CoA(4-) + 4 H+ + Pristanal c  (peroxisome)
   Genes: HGNC:17856

208. RE3136
   5alpha-cholest-8-en-3beta-ol <-> 5alpha-cholest-7-en-3beta-ol  (cytoplasm)
   Genes: HGNC:3133

209. RE3145
   dioxygen + (6Z,9Z,12Z,15Z,18Z,21Z)-tetracosahexaenoyl-CoA(4-) -> trans-2-all-cis-6,9,12,15,18,21-tetracosaheptaenoyl-CoA + hydrogen peroxide  (peroxisome)
   Genes: HGNC:119 or HGNC:120 or HGNC:121

210. RE3140
   trans-2-all-cis-6,9,12,15,18,21-tetracosaheptaenoyl-CoA + H2O <-> (3S)-hydroxy-tetracosa-6,9,12,15,18,21-all-cis-hexaenoyl-CoA  (peroxisome)
   Genes: HGNC:3247

211. RE3248
   3alpha,7alpha,12alpha-trihydroxy-5beta-cholest-24-en-26-oyl-CoA + H2O <-> 24(R),25(R)-varanoyl-CoA  (mitochondrion)
   Genes: HGNC:3151 or HGNC:3247 or HGNC:4801 or HGNC:4803

212. RE3248
   3alpha,7alpha,12alpha-trihydroxy-5beta-cholest-24-en-26-oyl-CoA + H2O <-> 24(R),25(R)-varanoyl-CoA  (peroxisome)
   Genes: HGNC:3247

213. RE3269
   H2O + 1-phosphatidyl-1D-myo-inositol 3,5-bisphosphate(5-) <-> 1-phosphatidyl-1D-myo-inositol 5-phosphate(3-) + phosphate  (cytoplasm)
   Genes: HGNC:7450 or HGNC:7451

214. RE3272
   H2O + 1-phosphatidyl-1D-myo-inositol 4-phosphate(3-) <-> 1-phosphatidyl-1D-myo-inositol(1-) + phosphate  (nucleus)

215. RE3582
   CoA-18-COOH-15E-dinor-LTE4 <-> 16E-18-oxo-18-CoA-dinor-LTE4  (peroxisome)
   Genes: HGNC:14601 or HGNC:3247

216. RE3587
   prostaglandin H1 <-> prostaglandin E1(1-)  (nucleus)
   Genes: HGNC:16049

217. isomerization(C10:1)m
   trans-dec-3-enoyl-CoA(4-) -> trans-dec-2-enoyl-CoA(4-)  (mitochondrion)
   Genes: HGNC:2703

218. fatty acid activation(C16br)x
   ATP(4-) + coenzyme A(4-) + phytanate -> AMP(2-) + phytanoyl-CoA(4-) + diphosphate(3-)  (peroxisome)
   Genes: HGNC:10996

219. FMNALKPle
   FMN(3-) + H2O -> phosphate + riboflavin  (extracellular space)
   Genes: HGNC:122 or HGNC:437

220. glucose-6-phosphate dehydrogenase, endoplasmic reticulum
   D-glucopyranose 6-phosphate(2-) + NAD(1-) <-> 6-O-phosphonato-D-glucono-1,5-lactone(2-) + H+ + NADH(2-)  (endoplasmic reticulum)
   Genes: HGNC:4795

221. glucose 6-phosphate dehydrogenase, endoplasmic reticulum
   D-glucopyranose 6-phosphate(2-) + NADP(3-) <-> 6-O-phosphonato-D-glucono-1,5-lactone(2-) + H+ + NADPH(4-)  (endoplasmic reticulum)
   Genes: HGNC:4057 or HGNC:4795

222. Lanosterol,NADPH:oxygen oxidoreductase (14-methyl cleaving) Biosynthesis of steroids EC:1.14.13.70
   2 H+ + lanosterol + 3 NADPH(4-) + 3 dioxygen <-> 4,4-dimethyl-5alpha-cholesta-8,14,24-trien-3beta-ol + formate + 4 H2O + 3 NADP(3-)  (endoplasmic reticulum)
   Genes: HGNC:2649

223. hydroxysteroid (17-beta) dehydrogenase 7  Biosynthesis of steroids EC:1.1.1.270
   3-dehydro-4-methylzymosterol + H+ + NADPH(4-) <-> 4alpha-methylzymosterol + NADP(3-)  (endoplasmic reticulum)
   Genes: HGNC:5215

224. RE3346
   2 H+ + NADH(2-) + 3alpha,7alpha,12alpha-trihydroxy-5beta-cholestan-26-oic acid <-> H2O + NAD(1-) + 3alpha,7alpha,12alpha-trihydroxy-5beta-cholestan-26-al  (endoplasmic reticulum)
   Genes: HGNC:403 or HGNC:405

225. S-Aminomethyldihydrolipoylprotein:(6S)-tetrahydrofolate aminomethyltransferase (ammonia-forming) One carbon pool by folate EC:2.1.2.10
   H2O + (6R)-5,10-methenyltetrahydrofolate -> (6S)-5-formyltetrahydrofolate(2-) + H+  (mitochondrion)
   Genes: HGNC:473

226. 5-Formyltetrahydrofolate cyclo-ligase (ADP-forming) One carbon pool by folate EC:6.3.3.2
   (6S)-5-formyltetrahydrofolate(2-) + ATP(4-) -> ADP(3-) + (6R)-5,10-methenyltetrahydrofolate + phosphate  (mitochondrion)
   Genes: HGNC:7437

227. EC:2.3.1.26
   cholesterol + palmitoyl-CoA(4-) -> cholesteryl palmitate + coenzyme A(4-)  (endoplasmic reticulum)
   Genes: HGNC:11177 or HGNC:11178

228. EC:3.1.1.13
   cholesteryl palmitate + H2O -> cholesterol + H+ + palmitate  (endoplasmic reticulum)
   Genes: HGNC:1848 or HGNC:6617

229. EC:2.3.1.26
   cholesterol + (E)-hexadec-2-enoyl-CoA(4-) -> Cholesterol-ester-palmn + coenzyme A(4-)  (endoplasmic reticulum)
   Genes: HGNC:11177 or HGNC:11178

230. EC:3.1.1.13
   Cholesterol-ester-palmn + H2O -> cholesterol + H+ + palmitoleate  (endoplasmic reticulum)
   Genes: HGNC:1848 or HGNC:6617

231. EC:2.3.1.26
   cholesterol + stearoyl-CoA(4-) -> cholesteryl stearate + coenzyme A(4-)  (endoplasmic reticulum)
   Genes: HGNC:11177 or HGNC:11178

232. EC:3.1.1.13
   cholesteryl stearate + H2O -> cholesterol + H+ + stearate  (endoplasmic reticulum)
   Genes: HGNC:1848 or HGNC:6617

233. EC:2.3.1.26
   cholesterol + oleoyl-CoA(4-) -> cholesteryl oleate + coenzyme A(4-)  (endoplasmic reticulum)
   Genes: HGNC:11177 or HGNC:11178

234. EC:3.1.1.13
   cholesteryl oleate + H2O -> cholesterol + H+ + oleate  (endoplasmic reticulum)
   Genes: HGNC:1848 or HGNC:6617

235. EC:2.3.1.26
   cholesterol + linoleoyl-CoA -> cholesteryl linoleate + coenzyme A(4-)  (endoplasmic reticulum)
   Genes: HGNC:11177 or HGNC:11178

236. EC:3.1.1.13
   cholesteryl linoleate + H2O -> cholesterol + H+ + linoleate  (endoplasmic reticulum)
   Genes: HGNC:1848 or HGNC:6617

237. EC:2.3.1.26
   cholesterol + gamma-linolenoyl-CoA(4-) -> Cholesterol-ester-ala + coenzyme A(4-)  (endoplasmic reticulum)
   Genes: HGNC:11177 or HGNC:11178

238. EC:3.1.1.13
   Cholesterol-ester-ala + H2O -> cholesterol + H+ + alpha-linolenate  (endoplasmic reticulum)
   Genes: HGNC:1848 or HGNC:6617

239. EC:2.3.1.26
   cholesterol + gamma-linolenoyl-CoA(4-) -> Cholesterol-ester-gla + coenzyme A(4-)  (endoplasmic reticulum)
   Genes: HGNC:11177 or HGNC:11178

240. EC:3.1.1.13
   Cholesterol-ester-gla + H2O -> cholesterol + H+ + gamma-linolenate  (endoplasmic reticulum)
   Genes: HGNC:1848 or HGNC:6617

241. EC:2.3.1.26
   arachidonoyl-CoA(4-) + cholesterol -> Cholesterol-ester-arach + coenzyme A(4-)  (endoplasmic reticulum)
   Genes: HGNC:11177 or HGNC:11178

242. EC:3.1.1.13
   Cholesterol-ester-arach + H2O -> arachidonate + cholesterol + H+  (endoplasmic reticulum)
   Genes: HGNC:1848 or HGNC:6617